Thiamine metabolism in Thermoanaerobacterium xylanolyticum (strain ATCC 49914 / DSM 7097 / LX-11)
Subsystem of Path2Models BMID000000141681, a genome-scale metabolic model of Thermoanaerobacterium xylanolyticum (strain ATCC 49914 / DSM 7097 / LX-11). It holds 11 reactions and 10 genes.
The model assigns no subsystems; reactions are grouped by the KEGG pathway of their KEGG reaction, so a group may be only a fragment of its pathway. Arrows are two-way because the pipeline did not curate directions.

reaction | equation | compartment | EC | gene rule | PMID
MNXR55955_i: ATP:thiamine-diphosphate phosphotransferase | Thiamin triphosphate + ADP ⇌ ATP + Thiamine diphosphate | intracellular | 2.7.4.15, 2.7.6.2 | Thexy_1383 | -
MNXR59170_i: ATP:thiamine diphosphotransferase | H(+) + AMP + Thiamine diphosphate ⇌ ATP + Thiamine | intracellular | 2.7.6.2 | Thexy_1383 | -
MNXR55944_i: Thiamin-triphosphate phosphohydrolase | Thiamin triphosphate + H2O ⇌ H(+) + Thiamine diphosphate + phosphate | intracellular | 3.6.1.28 | Thexy_1383 | -
MNXR48815_i: L-cysteine:[ThiI] sulfurtransferase | L-cysteine zwitterion + [Enzyme]-cysteine ⇌ L-alanine zwitterion + [Enzyme]-S-sulfanylcysteine | intracellular | 2.8.1.7 | Thexy_1049 or Thexy_1450 or Thexy_2293 | -
MNXR17315_i: R07461 | [Enzyme]-S-sulfanylcysteine + C15813 ⇌ C15814 | intracellular | - | Thexy_1050 | -
MNXR2946_i: ATP:4-methyl-5-(2-hydroxyethyl)-thiazole 2-phosphotransferase | H(+) + ADP + 4-methyl-5-(2-phosphonatooxyethyl)thiazole(2-) ⇌ ATP + 5-(2-hydroxyethyl)-4-methylthiazole | intracellular | 2.7.1.50 | Thexy_1004 | -
MNXR55840_i: ATP:4-amino-2-methyl-5-phosphomethylpyrimidine phosphotransferase | 2-Methyl-4-amino-5-hydroxymethylpyrimidine diphosphate + ADP ⇌ ATP + 4-amino-2-methyl-5-phosphonatomethylpyrimidine(2-) | intracellular | 2.7.4.7 | Thexy_1002 | -
MNXR2985_i: ATP:4-amino-5-hydroxymethyl-2-methylpyrimidine 5-phosphotransferase | H(+) + ADP + 4-amino-2-methyl-5-phosphonatomethylpyrimidine(2-) ⇌ ATP + 4-amino-5-hydroxymethyl-2-methylpyrimidine | intracellular | 2.7.1.49 | Thexy_1002 | -
MNXR15334_i: R03472 | 4-amino-5-hydroxymethyl-2-methylpyrimidine ⇌ 5-amino-1-(5-phosphonato-D-ribosyl)imidazol-3-ium | intracellular | - | Thexy_1750 | -
MNXR55960_i: 2-methyl-4-amino-5-hydroxymethylpyrimidine-diphosphate:4-methyl-5-(2-phosphoethyl)-thiazole 2-methyl-4-aminopyridine-5-methenyltransferase | H(+) + 2-Methyl-4-amino-5-hydroxymethylpyrimidine diphosphate + 4-methyl-5-(2-phosphonatooxyethyl)thiazole(2-) ⇌ diphosphate(3-) + thiamine(1+) monophosphate(2-) | intracellular | 2.5.1.3 | Thexy_1005 | -
MNXR1819_i: 1-Deoxy-D-xylulose-5-phosphate pyruvate-lyase (carboxylating) | H(+) + pyruvate + D-glyceraldehyde 3-phosphate ⇌ CO(2) + 1-deoxy-D-xylulose 5-phosphate(2-) | intracellular | 2.2.1.7 | Thexy_1190 | -